Folate biosynthesis in Limosilactobacillus fermentum
Subsystem of Lactobacillus fermentum strain VRI-003 (Tjmoutinho/Lactobacillus), a genome-scale metabolic model of Limosilactobacillus fermentum. It holds 10 reactions and 7 genes.
The model file names no subsystems; reactions are grouped by the subsystem or pathway that their identifiers have in BiGG, VMH, KEGG or MetaCyc, so a group may be only a fragment of its pathway.

1. 2-amino-4-hydroxy-6-(D-erythro-1,2,3-trihydroxypropyl)-7,8-dihydropteridine glycolaldehyde-lyase (rxn02504_c), EC 4.1.2.25
   Dihydroneopterin ⇌ Glycolaldehyde + 6-hydroxymethyl dihydropterin  (cytosol)
   Genes: 1613_._132_._peg_._1460

2. ATP:2-amino-4-hydroxy-6-hydroxymethyl-7,8-dihydropteridine 6'-pyrophosphotransferase (rxn02503_c), EC 2.7.6.3
   ATP + 6-hydroxymethyl dihydropterin ⇌ AMP + H+ + 2-Amino-4-hydroxy-6-hydroxymethyl-7-8-dihydropteridinediphosphate  (cytosol)
   Genes: 1613_._132_._peg_._1459

3. 2-amino-4-hydroxy-6-hydroxymethyl-7,8-dihydropteridine-diphosphate:4-aminobenzoate 2-amino-4-hydroxydihydropteridine-6-methenyltransferase (rxn02201_c), EC 2.5.1.15
   ABEE + 2-Amino-4-hydroxy-6-hydroxymethyl-7-8-dihydropteridinediphosphate → PPi + H+ + Dihydropteroate  (cytosol)
   Genes: 1613_._132_._peg_._1455 or 1613_._132_._peg_._1204

4. 2-amino-4-hydroxy-6-hydroxymethyl-7,8-dihydropteridine:4-aminobenzoate 2-amino-4-hydroxydihydropteridine-6-methenyltransferase (rxn02200_c), EC 2.5.1.15
   ABEE + 6-hydroxymethyl dihydropterin ⇌ H2O + Dihydropteroate  (cytosol)
   Genes: 1613_._132_._peg_._1455 or 1613_._132_._peg_._1204

5. 7,8-dihydropteroate:L-glutamate ligase (ADP-forming) (rxn01603_c), EC 6.3.2.12, 6.3.2.17
   ATP + L-Glutamate + Dihydropteroate → ADP + Phosphate + H+ + Dihydrofolate  (cytosol)
   Genes: (1613_._132_._peg_._1457 or 1613_._132_._peg_._509) and (1613_._132_._peg_._1457 or 1613_._132_._peg_._509)

6. GTP 8,9-hydrolase (rxn00302_c), EC 3.5.4.16
   H2O + GTP → Formamidopyrimidine nucleoside triphosphate  (cytosol)
   Genes: 1613_._132_._peg_._1458

7. formamidopyrimidine nucleoside triphosphate amidohydrolase (rxn03419_c), EC 3.5.4.16
   H2O + Formamidopyrimidine nucleoside triphosphate ⇌ Formate + H+ + 2,5-Diaminopyrimidine nucleoside triphosphate  (cytosol)
   Genes: 1613_._132_._peg_._1458

8. 2,5-Diaminopyrimidine nucleoside triphosphate mutase (rxn03421_c), EC 3.5.4.16
   2,5-Diaminopyrimidine nucleoside triphosphate ⇌ 2,5-Diamino-6-(5'-triphosphoryl-3',4'-trihydroxy-2'-oxopentyl)- amino-4-oxopyrimidine  (cytosol)
   Genes: 1613_._132_._peg_._1458

9. 2-Amino-4-hydroxy-6-(erythro-1,2,3-trihydroxypropyl) dihydropteridine triphosphate hydrolase (rxn03174_c), EC 3.5.4.16
   2,5-Diamino-6-(5'-triphosphoryl-3',4'-trihydroxy-2'-oxopentyl)- amino-4-oxopyrimidine → H2O + 7,8-Dihydroneopterin 3'-triphosphate  (cytosol)
   Genes: 1613_._132_._peg_._1458

10. Tetrahydrofolate:L-glutamate gamma-ligase (ADP-forming) (rxn00689_c), EC 6.3.2.17
   ATP + L-Glutamate + Tetrahydrofolate → ADP + Phosphate + H+ + THF-L-glutamate  (cytosol)
   Genes: (1613_._132_._peg_._1457 or 1613_._132_._peg_._509) and (1613_._132_._peg_._1457 or 1613_._132_._peg_._509)

Genes: 1613_._132_._peg_._1455, 1613_._132_._peg_._1204, 1613_._132_._peg_._1460, 1613_._132_._peg_._1458, 1613_._132_._peg_._1459, 1613_._132_._peg_._1457, 1613_._132_._peg_._509